One subsystem of panMegasphaera_elsdenii (korem-lab/pymgpipe), a genome-scale metabolic model of Megasphaera elsdenii: 18 reactions and 4 genes.

1. Hydrolysis of L-alanyl-L-aspartate
   L-alanyl-L-aspartate + H2O ⇌ L-alanine + L-aspartate  (cytosol)
   Genes: g.28311.CDS.1546 or g.28311.CDS.1367 or g.28311.CDS.1487 or g.28311.CDS.1470

2. Hydrolysis of L-alanyl-L-glutamine
   L-alanyl-L-glutamine + H2O ⇌ L-alanine + L-glutamine  (cytosol)
   Genes: g.28311.CDS.1546 or g.28311.CDS.1367 or g.28311.CDS.1487 or g.28311.CDS.1470

3. Hydrolysis of L-alanyl-L-glutamate
   L-alanyl-L-glutamate + H2O ⇌ L-alanine + L-glutamate  (cytosol)
   Genes: g.28311.CDS.1546 or g.28311.CDS.1367 or g.28311.CDS.1487 or g.28311.CDS.1470

4. Hydrolysis of L-alanylglycine
   L-alanylglycine + H2O ⇌ L-alanine + Glycine  (cytosol)
   Genes: g.28311.CDS.1546 or g.28311.CDS.1367 or g.28311.CDS.1487 or g.28311.CDS.1470

5. Hydrolysis of L-alanyl-L-histidine
   L-alanyl-L-histidine + H2O ⇌ L-alanine + L-histidine  (cytosol)
   Genes: g.28311.CDS.1546 or g.28311.CDS.1367 or g.28311.CDS.1487 or g.28311.CDS.1470

6. Hydrolysis of L-alanyl-L-leucine
   L-alanyl-L-leucine + H2O ⇌ L-alanine + L-leucine  (cytosol)
   Genes: g.28311.CDS.1546 or g.28311.CDS.1367 or g.28311.CDS.1487 or g.28311.CDS.1470

7. Hydrolysis of L-alanyl-L-threonine
   L-alanyl-L-threonine + H2O ⇌ L-alanine + L-threonine  (cytosol)
   Genes: g.28311.CDS.1546 or g.28311.CDS.1367 or g.28311.CDS.1487 or g.28311.CDS.1470

8. Hydrolysis of L-methionyl-L-alanine
   H2O + L-methionyl-L-alanine ⇌ L-alanine + L-methionine  (cytosol)
   Genes: g.28311.CDS.1546 or g.28311.CDS.1487 or g.28311.CDS.1470 or g.28311.CDS.1367

9. Hydrolysis of Glycyl-L-methionine
   Glycyl-L-methionine + H2O ⇌ Glycine + L-methionine  (cytosol)
   Genes: g.28311.CDS.1546 or g.28311.CDS.1367 or g.28311.CDS.1487 or g.28311.CDS.1470

10. Hydrolysis of Glycyl-L-asparagine
   Glycyl-L-asparagine + H2O ⇌ L-asparagine + Glycine  (cytosol)
   Genes: g.28311.CDS.1546 or g.28311.CDS.1367 or g.28311.CDS.1487 or g.28311.CDS.1470

11. Hydrolysis of Glycyl-L-aspartate
   Glycyl-L-aspartate + H2O ⇌ L-aspartate + Glycine  (cytosol)
   Genes: g.28311.CDS.1546 or g.28311.CDS.1367 or g.28311.CDS.1487 or g.28311.CDS.1470

12. Hydrolysis of Glycyl-L-glutamine
   Glycyl-L-glutamine + H2O ⇌ L-glutamine + Glycine  (cytosol)
   Genes: g.28311.CDS.1546 or g.28311.CDS.1367 or g.28311.CDS.1487 or g.28311.CDS.1470

13. Hydrolysis of Glycyl-L-glutamate
   Glycyl-L-glutamate + H2O ⇌ L-glutamate + Glycine  (cytosol)
   Genes: g.28311.CDS.1546 or g.28311.CDS.1367 or g.28311.CDS.1487 or g.28311.CDS.1470

14. Hydrolysis of Glycylleucine, EC 3.4.11.2
   Glycylleucine + H2O ⇌ Glycine + L-leucine  (cytosol)
   Genes: g.28311.CDS.1546 or g.28311.CDS.1367 or g.28311.CDS.1487 or g.28311.CDS.1470

15. Hydrolysis of Glycylphenylalanine, EC 3.4.11.2, 3.4.13
   Glycylphenylalanine + H2O ⇌ Glycine + L-phenylalanine  (cytosol)
   Genes: g.28311.CDS.1546 or g.28311.CDS.1367 or g.28311.CDS.1487 or g.28311.CDS.1470

16. Hydrolysis of Prolylglycine, EC 3.4.13.18
   Glycylproline + H2O ⇌ Glycine + L-proline  (cytosol)
   Genes: g.28311.CDS.1546 or g.28311.CDS.1367 or g.28311.CDS.1487 or g.28311.CDS.1470

17. Hydrolysis of Glycyl-L-tyrosine
   Glycyl-L-tyrosine + H2O ⇌ Glycine + L-tyrosine  (cytosol)
   Genes: g.28311.CDS.1546 or g.28311.CDS.1367 or g.28311.CDS.1487 or g.28311.CDS.1470

18. Gly-Cys aminopeptidase
   Gly-Cys + H2O → L-cysteine + Glycine  (cytosol)
   Genes: g.28311.CDS.1546 or g.28311.CDS.1367 or g.28311.CDS.1487 or g.28311.CDS.1470

Genes: g.28311.CDS.1546, g.28311.CDS.1367, g.28311.CDS.1487, g.28311.CDS.1470

Subsystem: Peptide metabolism